Butanoate metabolism in Mycobacterium intracellulare MOTT-02
Subsystem of Path2Models BMID000000141303, a genome-scale metabolic model of Mycobacterium intracellulare MOTT-02. It holds 19 reactions and 73 genes.
The model assigns no subsystems; reactions are grouped by the KEGG pathway of their KEGG reaction, so a group may be only a fragment of its pathway. Arrows are two-way because the pipeline did not curate directions.

1. (S)-3-Hydroxybutanoyl-CoA hydro-lyase (MNXR1863_i), EC 4.2.1.-, 4.2.1.116, 4.2.1.17, 4.2.1.55
   H2O + crotonoyl-CoA(4-) <-> (S)-3-hydroxybutanoyl-CoA(4-)  (intracellular)
   Genes: OCO_02510 or OCO_05190 or OCO_05520 or OCO_05770 or OCO_08460 or OCO_08970 or OCO_09560 or OCO_10970 or OCO_10980 or OCO_11930 or OCO_13380 or OCO_17470 or OCO_19410 or OCO_31590 or OCO_34050 or OCO_35170 or OCO_37300 or OCO_38410 or OCO_43890 or OCO_43910 or OCO_44260 or OCO_45890 or OCO_48740

2. (S)-3-Hydroxybutanoyl-CoA:NAD+ oxidoreductase (MNXR2899_i), EC 1.1.1.157, 1.1.1.211, 1.1.1.35
   H(+) + NADH(2-) + acetoacetyl-CoA(4-) <-> (S)-3-hydroxybutanoyl-CoA(4-) + NAD(+)  (intracellular)
   Genes: OCO_08460 or OCO_45760

3. (S)-3-Hydroxybutanoyl-CoA 3-epimerase (MNXR6494_i), EC 5.1.2.3
   (R)-3-hydroxybutanoyl-CoA(4-) <-> (S)-3-hydroxybutanoyl-CoA(4-)  (intracellular)
   Genes: OCO_08460

4. (S)-3-Hydroxybutanoyl-CoA:NADP+ oxidoreductase (MNXR5688_i), EC 1.1.1.157, 1.1.1.35
   H(+) + acetoacetyl-CoA(4-) + NADPH <-> (S)-3-hydroxybutanoyl-CoA(4-) + NADP(+)  (intracellular)
   Genes: OCO_45760 or OCO_08460

5. Succinate-semialdehyde:NADP+ oxidoreductase (MNXR4910_i), EC 1.2.1.16, 1.2.1.79
   2 H(+) + succinate(2-) + NADPH <-> 4-oxobutanoate + H2O + NADP(+)  (intracellular)
   Genes: OCO_29010 or OCO_48490

6. Succinate-semialdehyde:NAD+ oxidoreductase (MNXR4909_i), EC 1.2.1.16, 1.2.1.24
   2 H(+) + NADH(2-) + succinate(2-) <-> 4-oxobutanoate + H2O + NAD(+)  (intracellular)
   Genes: OCO_29010 or OCO_48490

7. butanal:NAD+ oxidoreductase (CoA-acylating) (MNXR5687_i), EC 1.2.1.10, 1.2.1.57
   H(+) + NADH(2-) + butanoyl-CoA <-> butanal + CoA + NAD(+)  (intracellular)
   Genes: OCO_05360 or OCO_14620

8. Butanoyl-CoA:(acceptor) 2,3-oxidoreductase (MNXR410_i), EC 1.3.1.44, 1.3.8.1, 1.3.99.2
   H(+) + NADH(2-) + crotonoyl-CoA(4-) <-> butanoyl-CoA + NAD(+)  (intracellular)
   Genes: OCO_20410

9. Butanoyl-CoA:oxygen 2-oxidoreductase (MNXR54960_i), EC 1.3.3.6, 1.3.8.1, 1.3.8.7, 1.3.99.-, 1.3.99.2, 1.3.99.3
   H(+) + crotonoyl-CoA(4-) + FADH2 <-> H(+) + butanoyl-CoA + FAD  (intracellular)
   Genes: OCO_20410

10. 4-aminobutanoate:2-oxoglutarate aminotransferase (MNXR30569_i), EC 2.6.1.19
   4-oxobutanoate + L-glutamate <-> 4-aminobutanoate + 2-oxoglutarate  (intracellular)
   Genes: OCO_33060

11. L-glutamate 1-carboxy-lyase (4-aminobutanoate-forming) (MNXR31600_i), EC 4.1.1.15, 4.1.1.19
   H(+) + L-glutamate <-> CO(2) + 4-aminobutanoate  (intracellular)
   Genes: OCO_42450

12. 4-aminobutyrate transaminase (pyruvate dependent) (MNXR22781_i), EC 2.6.1.-, 2.6.1.96
   4-oxobutanoate + L-alanine zwitterion <-> 4-aminobutanoate + pyruvate  (intracellular)
   Genes: OCO_33060

13. pyruvate:pyruvate acetaldehydetransferase (decarboxylating) (MNXR392_i), EC 2.2.1.6, 4.1.3.18
   H(+) + 2 pyruvate <-> CO(2) + 2-acetyllactate  (intracellular)
   Genes: OCO_05560 or OCO_27270 or OCO_36260 or OCO_36700 or OCO_36710 or OCO_43140 or OCO_48480

14. pyruvate:ferredoxin 2-oxidoreductase (CoA-acetylating) (MNXR56605_i), EC 1.2.7.-, 1.2.7.1
   H(+) + CO(2) + reduced ferredoxin + acetyl-CoA(4-) <-> CoA + oxidized ferredoxin + pyruvate  (intracellular)
   Genes: OCO_06350 or OCO_07260 or OCO_17440 or OCO_17450 or OCO_17460 or OCO_21830 or OCO_27790 or OCO_27800 or OCO_41450 or OCO_45820

15. Acetyl-CoA:formate C-acetyltransferase (MNXR4175_i), EC 1.97.1.4, 2.3.1.54
   CoA + pyruvate <-> acetyl-CoA(4-) + formate  (intracellular)
   Genes: OCO_06350 or OCO_07260 or OCO_17440 or OCO_17450 or OCO_17460 or OCO_21830 or OCO_27790 or OCO_27800 or OCO_41450 or OCO_45820

16. Acetyl-CoA:acetyl-CoA C-acetyltransferase (MNXR341_i), EC 2.3.1.16, 2.3.1.9
   CoA + acetoacetyl-CoA(4-) <-> 2 acetyl-CoA(4-)  (intracellular)
   Genes: OCO_05130 or OCO_05250 or OCO_05460 or OCO_07240 or OCO_08450 or OCO_09070 or OCO_09450 or OCO_11030 or OCO_13370 or OCO_13650 or OCO_16070 or OCO_16350 or OCO_20840 or OCO_22970 or OCO_26810 or OCO_37660 or OCO_48250

17. (S)-3-hydroxy-3-methylglutaryl-CoA acetoacetate-lyase (acetyl-CoA-forming) (MNXR2984_i), EC 4.1.3.4
   acetoacetate + acetyl-CoA(4-) <-> (3S)-3-hydroxy-3-methylglutaryl-CoA(5-)  (intracellular)
   Genes: OCO_38770

18. succinyl-CoA:acetoacetate CoA-transferase (MNXR3946_i), EC 2.8.3.5
   acetoacetate + succinyl-CoA(5-) <-> acetoacetyl-CoA(4-) + succinate(2-)  (intracellular)
   Genes: OCO_46970

19. Succinate:ubiquinone oxidoreductase (MNXR35686_i), EC 1.3.5.1
   succinate(2-) + Ubiquinone <-> Ubiquinol + fumarate(2-)  (intracellular)
   Genes: OCO_41630 or OCO_41640 or OCO_41650 or OCO_41660 or OCO_48170 or OCO_48180